SRR9205872.asm1 (Gibbons-Lab/2021_microbiome_course_data): Exchange and demand reactions
Organism: an organism or community that the file does not name
261 reactions.

Boundary reactions, cytosol, leaves the system: 2-Octaprenyl-6-hydroxyphenol; P-Cresol; 4-Hydroxy-benzyl alcohol; Aminoacetaldehyde; S-Adenosyl-4-methylthio-2-oxobutanoate; Siroheme.
Boundary reactions, extracellular space, both ways: (S)-Propane-1,2-diol; 1,4-alpha-D-glucan; 2',3'-Cyclic AMP; 2',3'-Cyclic CMP; 2',3'-Cyclic GMP; 2',3'-Cyclic UMP; 2,5-diketo-D-gluconate; 2-Aminoethylphosphonate; 2-Dehydro-D-gluconate; N 2 methyl 3 5 dinitrophenyl 4 methyl 3 5 dinitroaniline; 2 methylpropanoic acid; D-Glycerate 2-phosphate; 2-Phosphoglycolate; N N bis 3 5 dinitrotolyl amine; 3 methylbutanoic acid; 3-Phospho-D-glycerate; 4-Amino-5-hydroxymethyl-2-methylpyrimidine; 4-Hydroxyphenylacetate; Trans 4 Hydroxy L proline; 4 Oxopentanoate; 5-Dehydro-D-gluconate; 5'-deoxyribose; 5-Methylcytosine; L-alanine-D-glutamate; L-alanine-L-glutamate; L-Cysteate; 3 hydroxyheptanoic acid; 3 Hydroxy 7 phenylheptanoic acid; 3 Hydroxy 6 phenylhexanoic acid; 3 Hydroxy 8 phenyloctanoic acid; 3 Hydroxy 5 phenylpentanoic acic; L Arabinitol; Acetoacetate; Acetaldehyde; N-Acetyl-D-glucosamine; N-Acetyl-L-glutamate; R Acetoin; Acetamide; Adenine; Ala L asp L; Ala L glu L; Ala-L-Thr-L; L-Alanine; Ala-Gln; Ala-His; Ala-Leu; L-alanylglycine; Alginate 5 units of D mannuronate completelly acetylated; N-Acetyl-D-glucosamine(anhydrous)N-Acetylmuramic acid; D Arabinose; L-Arabinose; L-Arginine; L-Asparagine; L-Aspartate; Biotin; Benzoate; Calcium; L-Carnosine; Cellobiose; Cys Gly; Choline; Choline sulfate; Citrate; Chloride; Carboxymycobactin T (R=8 carbon, final carbon is carboxyl group); CO2; Carbon monoxide; Co2+; Copper; L-Cysteine; 2,3-dihydroxybenzoate; DAMP; Decanoate (n-C10:0); DCMP; DGMP; 4,5-dihydroxy-2,3-pentanedione; Diacetyl; DIMP C10H12N4O7P; Deoxyribose; DTMP; DUMP; 1-deoxy-D-xylulose; Enterochelin; Ethanolamine; D-Fructose 6-phosphate; Formaldehyde; Fe2+; Iron (Fe3+); Fe(III)dicitrate; 2-3-dihydroxybenzoylserine trimer-Fe-III; Ferrypyoverdine P putida KT2440 specific; Fe-enterobactin; Folate; D-Fructose; Fumarate; Sn-Glycero-3-phosphocholine; Sn-Glycero-3-phosphoethanolamine; Glycerophosphoglycerol; Glycerophosphoserine; D-Glucose 6-phosphate; Beta D-Galactose; D-Galactose; D-Galactarate; D Galactarate; Galactitol; D-Galacturonate; D-Glucosamine 6-phosphate; Glycolaldehyde; D-Glucose; D-Gluconate; D-Glucarate; D-Glucuronate; L-Glutamine; L-Glutamate; Beta-1,3/1,4-glucan (Barley, n=4, Glc beta1->3,4 Glc); Beta-1,3/1,4-glucan (Barley, n=6, Glc beta1->3,4 Glc); Gly asn L; Gly asp L; Gly-Cys; Glycine; Gly-Gln; Gly glu L; Gly-Leu; Gly-Met; Gly-Phe; Gly pro L C7H12N2O3; Gly-Tyr; D-Glyceraldehyde; Glycine betaine; Glycerol 2-phosphate; Glycerol 3-phosphate; Glycerol; Glycine-glycine-glutamine tripeptide; Reduced glutathione; Guanine; H2O; Hydrogen sulfide; H+; Bicarbonate; L-Histidine; Heptanoate; Hexanoate (n-C6:0); Isobutanol; L-Isoleucine; Indole; Myo-Inositol; Iron bound extracellular staphyloferrin A; Iron bound extracellular staphyloferrin B; Potassium; L-Lactate.
Boundary reactions, extracellular space, both ways: Lactose; L-Leucine; Laminaribiose; L-Lysine; Lysine-glutamine-glycine tripeptide; L-Lyxose; M-Xylene; D-Malate; L-Malate; Maltose; D-Mannose 6-phosphate; D-Mannose; Mannotetraose; Methanol; Met L ala L C8H16N2O3S; D-Methionine; L-Methionine; 1-O-methyl-Beta-D-glucuronate; L methionine R oxide; L Methionine S oxide; Magnesium; Manganese; Molybdate; Methanesulfonate; Nitrous oxide; Nicotinate; Ammonium; Nitrite; Nitrate; Nitric oxide; O2; Octadecenoate (n-C18:1); Octanoate (n-C8:0); Ornithine; Oxalate; P-methyltoluene; Phenylacetaldehyde; Phenylethyl alcohol; Phenethylamine; Phosphoenolpyruvate; L-Phenylalanine; 7 Phenylheptanoic acid; 6 Phenylhexanoic acid; Protoheme; 8 Phenyloctanoic acid; 5 phenylvaleric acid; Phosphate; Pimelate; Phosphonate; L-Proline; L-Prolinylglycine; O-Phospho-L-serine; Pentanoate; Putrescine; Pyoverdine P putida specific; Alpha-D-Ribose 5-phosphate; Raffinose; D-Ribose; Riboflavin C17H20N4O6; L-Rhamnose; Sulfur; Salicylate; Salmochelin-S2-Fe-III; Salmochelin-S4; Salmochelin-S4-Fe-III; Salmochelin-SX; D-Sorbitol; Selenate; L-Serine; Serine-glutamine-glycine tripeptide; Siroheme; Selenite; Sulfate; Spermidine; Staphyloferrin A; Staphyloferrin B; Succinate; Sucrose; D-tartrate; Taurine; Thiamin; L-Threonine; L-Threonine O-3-phosphate; Thymine; 2 4 6 Trinitrotoluene; Toluene; Trehalose; L-Tryptophan; Trithionate; L-Tyrosine; Undecaprenyl diphosphate; Undecaprenyl phosphate; UDPglucose; Uracil; Urate; Urea; L-Valine; Xanthine; Xanthosine 5'-phosphate; Xylotriose; D-Xylose; Xylan (4 backbone units, 1 glcur side chain); Xylan (8 backbone units, 2 glcur side chain); Xylobiose; Zinc.